EMBL GEMs Brevibacterium casei S18: Murein Recycling
Organism: Brevibacterium casei S18
20 reactions and 9 genes.
The model file names no subsystems; reactions are grouped by the subsystem or pathway that their identifiers have in BiGG, VMH, KEGG or MetaCyc, so a group may be only a fragment of its pathway.

reaction | equation | compartment | EC | gene rule | PMID
D-alanine-D-alanine dipeptidase | D-Alanyl-D-alanine + H2O => 2 D-Alanine | cytosol | 3.4.13.22 | I6G93_RS07840 [WP_009379494_1] | -
Murein D,D-endopeptidase (murein5px4p) (periplasm) | H2O + Two disacharide linked murein units, pentapeptide crosslinked tetrapeptide (A2pm->D-ala) (middle of chain) => Two linked disacharide pentapeptide and tetrapeptide murein units (uncrosslinked, middle of chain) | periplasm | - | WP_009380917.1 | -
Murein D,D-endopeptidase (murein4px4px4p) (periplasm) | H2O + Three disacharide linked murein units (tetrapeptide crosslinked tetrapeptide (A2pm->D-ala) & tetrapeptide corsslinked tetrapeptide (A2pm->D-ala)) (middle of chain) => Three disacharide linked murein units (tetrapeptide crosslinked tetrapeptide (A2pm->D-ala), one uncrosslinked tetrapaptide) (middle of chain) | periplasm | - | WP_009380917.1 | -
Murein lytic transglycosylase (murein4px4p4p) (periplasm) | Three disacharide linked murein units (tetrapeptide crosslinked tetrapeptide (A2pm->D-ala), one uncrosslinked tetrapaptide) (middle of chain) => N-Acetyl-D-glucosamine(anhydrous)N-Acetylmuramyl-tetrapeptide + Two disacharide linked murein units, tetrapeptide corsslinked tetrapeptide (A2pm->D-ala) (middle of chain) | periplasm | - | I6G93_RS05710 [WP_009379970_1] | -
N-Acetyl-D-glucosamine(anhydrous)N-Acetylmuramyl-tetrapeptide amidase (periplasm) | N-Acetyl-D-glucosamine(anhydrous)N-Acetylmuramyl-tetrapeptide + H2O => L-alanine-D-glutamate-meso-2,6-diaminoheptanedioate-D-alanine + N-Acetyl-D-glucosamine(anhydrous)N-Acetylmuramic acid | periplasm | - | WP_009376882.1 | -
Tetrapeptide L,D-carboxypeptidase (periplasm) | L-alanine-D-glutamate-meso-2,6-diaminoheptanedioate-D-alanine + H2O => L-alanine-D-glutamate-meso-2,6-diaminoheptanedioate + D-Alanine | periplasm | - | - | -
N-Acetyl-D-glucosamine(anhydrous)N-Acetylmuramyl-tetrapeptide L,D-carboxypeptidase (periplasmic) | N-Acetyl-D-glucosamine(anhydrous)N-Acetylmuramyl-tetrapeptide + H2O => D-Alanine + N-Acetyl-D-glucosamine(anhydrous)N-Acetylmuramyl-tripeptide | periplasm | - | - | -
N-Acetyl-D-glucosamine(anhydrous)N-Acetylmuramyl-tripeptide amidase (periplasm) | N-Acetyl-D-glucosamine(anhydrous)N-Acetylmuramyl-tripeptide + H2O => L-alanine-D-glutamate-meso-2,6-diaminoheptanedioate + N-Acetyl-D-glucosamine(anhydrous)N-Acetylmuramic acid | periplasm | - | WP_009376882.1 | -
GlcNAc-anhMurNAc tetrapeptide transport in via proton symport (periplasm) | N-Acetyl-D-glucosamine(anhydrous)N-Acetylmuramyl-tetrapeptide [periplasm] + H+ [periplasm] => N-Acetyl-D-glucosamine(anhydrous)N-Acetylmuramyl-tetrapeptide [cytosol] + H+ [cytosol] | several | - | - | -
N-Acetyl-D-glucosamine(anhydrous)N-Acetylmuramyl-tetrapeptide beta -1,4-N-acetylglucosaminidase | N-Acetyl-D-glucosamine(anhydrous)N-Acetylmuramyl-tetrapeptide + H2O => N-Acetyl-D-glucosamine + 1,6-anhydrous-N-Acetylmuramyl-tetrapeptide | cytosol | - | - | -
N-acetylglucosamine kinase | N-Acetyl-D-glucosamine + ATP => N-Acetyl-D-glucosamine 6-phosphate + ADP + H+ | cytosol | 2.7.1.59 | - | -
Anhydrous-N-Acetylmuramyl-tetrapeptide L,D-carboxypeptidase | 1,6-anhydrous-N-Acetylmuramyl-tetrapeptide + H2O => D-Alanine + 1,6-anhydrous-N-Acetylmuramyl-tripeptide | cytosol | - | WP_009380468.1 | -
Anhydrous-N-Acetylmuramyl-tripeptide amidase | 1,6-anhydrous-N-Acetylmuramyl-tripeptide + H2O => L-alanine-D-glutamate-meso-2,6-diaminoheptanedioate + 1,6-anhydrous-N-Acetylmuramate | cytosol | - | WP_009376882.1 | -
UDP-N-acetylmuramate:L-alanyl-gamma-D-glutamyl-meso-diaminopimelate ligase | L-alanine-D-glutamate-meso-2,6-diaminoheptanedioate + ATP + UDP-N-acetylmuramate => ADP + H+ + Phosphate + UDP-N-acetylmuramoyl-L-alanyl-D-gamma-glutamyl-meso-2,6-diaminopimelate | cytosol | - | - | -
1,6-anhydrous-N-Acetylmuramate kinase | 1,6-anhydrous-N-Acetylmuramate + ATP + H2O => N-acetylmuramate 6-phosphate + ADP + H+ | cytosol | - | WP_009380988.1 | -
Murein D,D-endopeptidase (murein4px4p) (periplasm) | H2O + Two disacharide linked murein units, tetrapeptide corsslinked tetrapeptide (A2pm->D-ala) (middle of chain) => Two linked disacharide tetrapeptide murein units (uncrosslinked, middle of chain) | periplasm | - | WP_009380917.1 | -
Murein lytic transglycosylase (murein4p4p) (periplasm) | Two linked disacharide tetrapeptide murein units (uncrosslinked, middle of chain) => 2 N-Acetyl-D-glucosamine(anhydrous)N-Acetylmuramyl-tetrapeptide | periplasm | - | I6G93_RS05710 [WP_009379970_1] | -
Murein L,D-endopeptidase (murein5px3p) (periplasm) | H2O + Two disacharide linked murein units, pentapeptide corsslinked tripeptide (A2pm->A2pm) (middle of chain) => Two linked disacharide pentapeptide and tripeptide murein units (uncrosslinked, middle of chain) | periplasm | - | WP_009378455.1 or I6G93_RS07975 [WP_009379551_1] or WP_009379981.1 | -
Murein lytic transglycosylase (murein4p3p) (periplasm) | Two linked disacharide tetrapeptide and tripeptide murein units (uncrosslinked, middle of chain) => N-Acetyl-D-glucosamine(anhydrous)N-Acetylmuramyl-tripeptide + N-Acetyl-D-glucosamine(anhydrous)N-Acetylmuramyl-tetrapeptide | periplasm | - | I6G93_RS05710 [WP_009379970_1] | -
Murein lytic transglycosylase (murein3p3p) (periplasm) | Two linked disacharide tripeptide murein units (uncrosslinked, middle of chain) => 2 N-Acetyl-D-glucosamine(anhydrous)N-Acetylmuramyl-tripeptide | periplasm | - | I6G93_RS05710 [WP_009379970_1] | -